alpha-Linolenic acid metabolism in Helicobacter pylori PeCan18
Subsystem of Path2Models BMID000000142555, a genome-scale metabolic model of Helicobacter pylori PeCan18. It holds 2 reactions and 1 gene.
The model assigns no subsystems; reactions are grouped by the KEGG pathway of their KEGG reaction, so a group may be only a fragment of its pathway. Arrows are two-way because the pipeline did not curate directions.

reaction | equation | compartment | EC | gene rule | PMID
R07859 | alpha-linolenate + 1-acylglycerophosphocholine <-> a 1,2-diacyl-sn-glycero-3-phosphocholine + H2O | intracellular | 3.1.1.4 | HPPC18_02380 | -
R07860 | 2-acylglycerophosphocholine + alpha-linolenate <-> a 1,2-diacyl-sn-glycero-3-phosphocholine + H2O | intracellular | 3.1.1.32 | HPPC18_02380 | -